# De Novo Triacylglycerol Biosynthesis TG(16:1(9Z)/18:0/20:4(5Z,8Z,11Z,14Z)) (SMP0074259, PW075275)

Organism: Bos taurus
Category: Metabolic

## Reactions
1. NADH + Dihydroxyacetone phosphate + Hydrogen Ion => NAD + Glycerol 3-phosphate; catalyst: Glycerol-3-phosphate dehydrogenase [NAD(+)], cytoplasmic (GPD1)
2. Palmitoleyl-CoA + Glycerol 3-phosphate => Coenzyme A + LPA(16:1(9Z)/0:0); catalyst: Dihydroxyacetone phosphate acyltransferase (GNPAT)
3. Transport: LPA(16:1(9Z)/0:0) [Mitochondrial Outer Membrane] => LPA(16:1(9Z)/0:0) [Endoplasmic Reticulum Membrane]
4. Stearoyl-CoA + LPA(16:1(9Z)/0:0) => Coenzyme A + PA(16:1(9Z)/18:0); catalyst: 1-acyl-sn-glycerol-3-phosphate acyltransferase alpha (AGPAT1)
5. PA(16:1(9Z)/18:0) + Water => Phosphate + DG(16:1(9Z)/18:0/0:0); catalyst: Lipin 1 (LPIN1)
6. Arachidonyl-CoA + DG(16:1(9Z)/18:0/0:0) => TG(16:1(9Z)/18:0/20:4(5Z,8Z,11Z,14Z))[iso6] + Coenzyme A; catalyst: Diacylglycerol O-acyltransferase 1 (DGAT1)

## Linked pathways
Glycolysis via Dihydroxyacetone phosphate

## Proteins
Glycerol-3-phosphate dehydrogenase [NAD(+)], cytoplasmic (GPD1, Q5EA88); Dihydroxyacetone phosphate acyltransferase (GNPAT, A4IF87); Lipin 1 (LPIN1, E1BPE8); Diacylglycerol O-acyltransferase 1 (DGAT1, Q8MK44); 1-acyl-sn-glycerol-3-phosphate acyltransferase alpha (AGPAT1, Q95JH2)

## Metabolites
Arachidonyl-CoA; Coenzyme A; DG(16:1(9Z)/18:0/0:0); Dihydroxyacetone phosphate; Glycerol 3-phosphate; Hydrogen Ion; LPA(16:1(9Z)/0:0); NAD; NADH; PA(16:1(9Z)/18:0); Palmitoleyl-CoA; Phosphate; Stearoyl-CoA; TG(16:1(9Z)/18:0/20:4(5Z,8Z,11Z,14Z))[iso6]; Water

## Description
A triglyceride (TG, triacylglycerol, TAG, or triacylglyceride) is an ester derived from glycerol and three fatty acids. Triglycerides are the main constituents of body fat in humans and other animals, as well as vegetable fat. They are also present in the blood to enable the bidirectional transference of adipose fat and blood glucose from the liver, and are a major component of human skin oils (Wikipedia). De novo biosynthesis of triglycerides is also known as the phosphatidic acid pathway, and it is mainly associated with the liver and adipose tissue. All membrane-localized enzymes are coloured dark green in the image. First, dihydroxyacetone phosphate (or glycerone phosphate) from glycolysis is used by the cytosolic enzyme glycerol-3-phosphate dehydrogenase [NAD(+)] to synthesize sn-glycerol 3-phosphate. Second, the mitochondrial outer membrane enzyme glycerol-3-phosphate acyltransferase esterifies an acyl-group to the sn-1 position of sn-glycerol 3-phosphate to form 1-acyl-sn-glycerol 3-phosphate (lysophosphatidic acid or LPA). The next three steps are localized to the endoplasmic reticulum membrane. The enzyme 1-acyl-sn-glycerol-3-phosphate acyltransferase converts LPA into phosphatidic acid (1,2-diacyl-sn-glycerol 3-phosphate) by esterifying an acyl-group to the sn-2 position of the glycerol backbone. Next, magnesium-dependent phosphatidate phosphatase catalyzes the conversion of phosphatidic acid into diacylglycerol. Last, the enzyme diacylglycerol O-acyltransferase synthesizes triacylglycerol from diacylglycerol and a fatty acyl-CoA.